Lactobacillus reuteri strain 609l (Tjmoutinho/Lactobacillus): Thiamine metabolism
Organism: Limosilactobacillus reuteri
8 reactions and 8 genes.
The model file names no subsystems; reactions are grouped by the subsystem or pathway that their identifiers have in BiGG, VMH, KEGG or MetaCyc, so a group may be only a fragment of its pathway.

1. ATP:thiamine diphosphotransferase, EC 2.7.6.2
   ATP + Thiamin ⇌ AMP + TPP + H+  (cytosol)
   Genes: 1598_._317_._peg_._1534

2. ATP:thiamin-phosphate phosphotransferase, EC 2.7.4.16
   ATP + H+ + Thiamine phosphate ⇌ ADP + TPP  (cytosol)
   Genes: 1598_._317_._peg_._1027

3. Thiamin hydrolase, EC 3.5.99.2
   H2O + Thiamin → H+ + Toxopyrimidine + 4-Methyl-5--2-hydroxyethyl-thiazole  (cytosol)
   Genes: 1598_._317_._peg_._1820

4. ATP:4-amino-5-hydroxymethyl-2-methylpyrimidine 5-phosphotransferase, EC 2.7.1.49
   ATP + Toxopyrimidine ⇌ ADP + H+ + 4-Amino-5-phosphomethyl-2-methylpyrimidine  (cytosol)
   Genes: 1598_._317_._peg_._1680 or 1598_._317_._peg_._591

5. ATP:4-amino-2-methyl-5-phosphomethylpyrimidine phosphotransferase, EC 2.7.4.7
   ATP + H+ + 4-Amino-5-phosphomethyl-2-methylpyrimidine ⇌ ADP + 4-Amino-2-methyl-5-diphosphomethylpyrimidine  (cytosol)
   Genes: 1598_._317_._peg_._1680 or 1598_._317_._peg_._591

6. 2-methyl-4-amino-5-hydroxymethylpyrimidine-diphosphate:4-methyl-5-(2-phosphoethyl)-thiazole 2-methyl-4-aminopyridine-5-methenyltransferase, EC 2.5.1.3
   4-Methyl-5--2-phosphoethyl-thiazole + 4-Amino-2-methyl-5-diphosphomethylpyrimidine ⇌ PPi + Thiamine phosphate  (cytosol)
   Genes: 1598_._317_._peg_._592

7. ATP:4-methyl-5-(2-hydroxyethyl)-thiazole 2-phosphotransferase, EC 2.7.1.50
   ATP + 4-Methyl-5--2-hydroxyethyl-thiazole ⇌ ADP + H+ + 4-Methyl-5--2-phosphoethyl-thiazole  (cytosol)
   Genes: 1598_._317_._peg_._590

8. 1-Deoxy-D-xylulose-5-phosphate pyruvate-lyase (carboxylating), EC 2.2.1.7
   Pyruvate + H+ + Glyceraldehyde3-phosphate → CO2 + 1-deoxy-D-xylulose5-phosphate  (cytosol)
   Genes: 1598_._317_._peg_._1045

Genes: 1598_._317_._peg_._592, 1598_._317_._peg_._1680, 1598_._317_._peg_._591, 1598_._317_._peg_._1534, 1598_._317_._peg_._1820, 1598_._317_._peg_._1045, 1598_._317_._peg_._590, 1598_._317_._peg_._1027